AGORA2 Escherichia coli Jurua 18 11: Methane metabolism
Organism: Escherichia coli Jurua 18 11
5 reactions and 6 genes.

1. 6-phospho-3-hexuloisomerase (6P3HXI), EC 5.3.1.27
   D-arabino-6-Phospho-hex-3-ulose <-> D-Fructose 6-phosphate  (cytosol)
   Genes: WP_001149581.1 or ECJURUA1811_RS19935

2. alpha,beta-Dihydroxyethyl-TPP:formaldehyde glycolaldehydetransferase (FALDGAT)
   alpha,beta-Dihydroxyethyl-ThDP + formaldehyde <-> glycerone + H+ + Thiamine diphosphate  (cytosol)
   Genes: WP_000006815.1

3. D-Xylulose-5-phosphate:formaldehyde glycolaldehydetransferase (X5PGAT)
   formaldehyde + D-xylulose 5-phosphate(2-) <-> glycerone + Glyceraldehyde 3-phosphate  (cytosol)
   Genes: WP_000006815.1

4. formaldehyde dehydrogenase (FALDH2), EC 1.1.1, 1.1.1.284
   hydroxymethylglutathione + NAD+ <-> S-formylglutathionate(1-) + H+ + NADH  (cytosol)
   Genes: WP_000842102.1 or ECJURUA1811_RS02270

5. S-(hydroxymethyl)glutathione:NADP+ oxidoreductase (SHMGTyOX), EC 1.1.1.284
   S-(hydroxymethyl)glutathione(1-) + NADP+ <-> S-formylglutathionate(1-) + H+ + NADPH  (cytosol)
   Genes: WP_000646150.1 or (WP_000842102.1 or ECJURUA1811_RS02270)

Genes: WP_001149581.1, ECJURUA1811_RS19935, WP_000006815.1, WP_000842102.1, ECJURUA1811_RS02270, WP_000646150.1